One subsystem of AGORA2 Citrobacter freundii GTC 09629, a genome-scale metabolic model of Citrobacter freundii GTC 09629, version 2.01: 4 reactions and 11 genes.

reaction | equation | compartment | EC | gene rule | PMID
Retinol Dehydrogenase (All-Trans) | NAD+ + All-trans-Retinol <-> H+ + NADH + All-trans-Retinal | cytosol | 1.1.1.1, 1.1.1.105 | WP_003020471.1 or H922_RS13395 or H922_RS15950 or WP_003029295.1 or H922_RS20895 or H922_RS20455 or WP_003025878.1 | -
Retinol Isomerase (11-Cis) | All-trans-Retinol <-> 11-cis-retinol | cytosol | 5.2.1.7 | tpiA | -
Long-Chain-Alcohol O-Fatty-Acyltransferase | Palmitoyl-CoA (n-C16:0CoA) + 11-cis-retinol <-> 11-Cis-Retinyl-Palmitate + CoA | cytosol | 2.3.1.75, 2.3.1.76, 2.3.1.135 | H922_RS11690 or WP_003038006.1 or pta | -
Acyl-CoA:retinol O-acyltransferase | Acyl coenzyme A + All-trans-Retinol <-> Retinyl Ester + CoA + H+ | cytosol | - | H922_RS11690 or WP_003038006.1 or pta | -

Genes: H922_RS11690, WP_003038006.1, pta, WP_003020471.1, H922_RS13395, H922_RS15950, WP_003029295.1, H922_RS20895, H922_RS20455, WP_003025878.1, tpiA

Subsystem: Vitamin A metabolism